# Galactose metabolism - Cyanobacterium endosymbiont of Epithemia turgida
KEGG pathway ceo00052
Organism: Cyanobacterium endosymbiont of Epithemia turgida (Prokaryotes > Bacteria > Cyanobacteriota > unclassified Cyanobacteria)
Derived from the reference map by orthology, which does not show that the pathway is active here.
Class: Metabolism > Carbohydrate metabolism

## Reactions
  UDP-alpha-D-galactose <=> UDP-glucose. UDP-glucose <=> UDP-alpha-D-galactose (R00291, EC 5.1.3.2). Catalysed by UDP-glucose 4-epimerase: galE (ETSB_1700).
  alpha-D-Glucose <=> alpha-D-Glucose 6-phosphate. ATP + alpha-D-Glucose <=> ADP + alpha-D-Glucose 6-phosphate (R01786, EC 2.7.1.2). Catalysed by glucokinase: glk (ETSB_1912); glucokinase: ETSB_1654.
  Sucrose => D-Glucose + D-Fructose. Sucrose + H2O <=> D-Fructose + D-Glucose (R00801, EC 3.2.1.20). Catalysed by alpha-glucosidase: malZ (ETSB_0028), ETSB_0170.
  D-Glucose 1-phosphate <=> alpha-D-Glucose 6-phosphate (R00959, EC 5.4.2.2). Catalysed by phosphoglucomutase: pgm (ETSB_0064).
